sone (cdanielmachado/carveme): Anaplerotic Reactions
Organism: Shewanella oneidensis MR-1
7 reactions and 10 genes.
The model file names no subsystems; reactions are grouped by the subsystem or pathway that their identifiers have in BiGG, VMH, KEGG or MetaCyc, so a group may be only a fragment of its pathway.

1. Isocitrate lyase, EC 4.1.3.1
   Isocitrate => Glyoxylate + Succinate  (cytosol)
   Genes: SO1484

2. Malate synthase, EC 2.3.3.9
   Acetyl-CoA + Glyoxylate + H2O => CoA + H+ + L-Malate  (cytosol)
   Genes: SO1483 or SO4706

3. Malic enzyme (NAD), EC 1.1.1.39
   L-Malate + NAD+ => CO2 + NADH + Pyruvate  (cytosol)
   Genes: SO3855 or SO4118

4. Inorganic diphosphatase, EC 3.6.1.1
   H2O + Diphosphate => H+ + 2 Phosphate  (cytosol)
   Genes: SO2185 or SO3435 or SO4190

5. Inorganic triphosphatase, EC 3.6.1.25
   H2O + Inorganic triphosphate => H+ + Phosphate + Diphosphate  (cytosol)
   Genes: SO2185 or SO3435

6. Phosphoenolpyruvate carboxylase, EC 4.1.1.31
   CO2 + H2O + Phosphoenolpyruvate => H+ + Oxaloacetate + Phosphate  (cytosol)
   Genes: SO0274

7. Phosphoenolpyruvate carboxykinase, EC 4.1.1.49
   ATP + Oxaloacetate => ADP + CO2 + Phosphoenolpyruvate  (cytosol)
   Genes: SO0162

Genes: SO1484, SO1483, SO4706, SO3855, SO4118, SO2185, SO3435, SO4190, SO0274, SO0162